One subsystem of recon2 (ImNotaGit/MTA), a genome-scale metabolic model of Homo sapiens: 869 reactions and 150 genes (part 5 of 6).

573. Beta oxidation of long chain fatty acid, EC 2.3.1.16
   NAD+ + CoA + O2 + H2O + Stearoyl-CoA (n-C18:0CoA) => H+ + NADH + Acetyl-CoA + Palmitoyl-CoA (n-C16:0CoA) + Hydrogen peroxide  (peroxisome)
   Genes: (ACOX1 and HSD17B4 and ACAA1) or (ACOX1 and ACAA1 and EHHADH) or (ACAA1 and ACOX1 and EHHADH) or (HSD17B4 and ACAA1 and ACOX1)
   Note: - in peroxisome, no fad, 1ste set of beta-ox is by acyl-coa oxidase (passes electrons directly to o2 -> h2o2) NJ

574. Fatty acid beta oxidation(C24-->C22)x
   NAD+ + CoA + O2 + H2O + lignocericyl coenzyme A => H+ + NADH + Acetyl-CoA + Hydrogen peroxide + docosanoylcoa  (peroxisome)
   Genes: ACOX1 and EHHADH and HSD17B4 and ACAA1
   Note: one cycle of beta oxidation.this occurs in peroxisomes.the peroxisomal multifunctional enzyme acts as a catalyst for the formation of ketoacyl intermediates.

575. fatty acid beta oxidation(C22-->C20)x
   NAD+ + CoA + O2 + H2O + docosanoylcoa => H+ + NADH + Acetyl-CoA + Hydrogen peroxide + arachidyl coenzyme A  (peroxisome)
   Genes: ACOX1 and EHHADH and HSD17B4 and ACAA1
   Evidence: PMID 11124748
   Note: one cycle of peroxisomal beta oxidation

576. formyl coa hydrolase, EC 3.1.2.10
   H2O + formyl-CoA(4-) => H+ + CoA + Formate  (cytosol)
   Evidence: PMID 11341778, 11591435
   Note: Note - formcoa formula is uncharged - the correct is FACOAH2 w/ forcoa NJ

577. formate dehydrogenase, EC 1.2.1.2
   NAD+ + Formate => NADH + CO2  (cytosol)
   Genes: ALDH1L1

578. Lecithin-cholesterol acyltransferase, EC 2.3.1.43
   cholesterol + Phosphatidylcholine => lysophosphatidylcholine + cholesterol ester  (extracellular space)
   Genes: LCAT
   Evidence: PMID 11435418, 11966470

579. lipase, extracellular, EC 3.1.1.3
   H2O + diglyceride => H+ + monoacylglycerol 2 + R total  (extracellular space)
   Genes: LIPC
   Evidence: PMID 14630921
   Note: carbonyl and extra H accounted for in R group NJ

580. lipase, extracellular, EC 3.1.1.23
   H2O + monoacylglycerol 2 => H+ + Glycerol + R total 2 position  (extracellular space)
   Genes: LIPC
   Evidence: PMID 14630921

581. Palmitoyl-CoA hydrolase Fatty acid elongation in mitochondria EC:3.1.2.22 EC:3.1.2.2
   H+ + CoA + arachidonate => H2O + arachidonoyl-CoA(4-)  (peroxisome)
   Genes: SLC25A1
   Evidence: PMID 10092594, 6151837

582. Palmitate:CoA ligase (AMP-forming) Fatty acid metabolism EC:6.2.1.3
   ATP + CoA + Hexadecanoate (n-C16:0) => AMP + Diphosphate + Palmitoyl-CoA (n-C16:0CoA)  (endoplasmic reticulum)
   Genes: (ACAA1) or (ACAA2) or (ACAT1) or (KRT17) or (HADHB) or (MYO5B)
   Evidence: PMID 8584017

583. Palmitoyl-CoA:L-carnitine O-palmitoyltransferase Fatty acid metabolism EC:2.3.1.21
   L-Carnitine + Palmitoyl-CoA (n-C16:0CoA) <=> CoA + L-palmitoylcarnitine  (endoplasmic reticulum)
   Genes: AI824319.1
   Evidence: PMID 1735445, 1988962, 2355017, 6361812, 7892212

584. Palmitoyl-CoA:L-carnitine O-palmitoyltransferase Fatty acid metabolism EC:2.3.1.21
   L-Carnitine + Malonyl-CoA => CoA + Malonyl-Carnitin  (endoplasmic reticulum)
   Evidence: PMID 1735445, 1988962, 2355017, 6361812, 7892212 Closed in the default model.

585. Palmitoyl-CoA:L-carnitine O-palmitoyltransferase Fatty acid metabolism EC:2.3.1.21
   CoA + Malonyl-Carnitin => L-Carnitine + Malonyl-CoA  (peroxisome)
   Genes: SLC25A1
   Evidence: PMID 1735445, 1988962, 2355017, 6361812, 7892212 Closed in the default model.

586. carnitine dimethyl nonanoyl transferase, revsible, peroxisomal, EC 2.3.1.7
   L-Carnitine + 4,8 dimethylnonanoyl-CoA <=> CoA + 4,8-dimethylnonanoyl carnitine  (peroxisome)
   Genes: (CROT) or (CRAT)
   Evidence: PMID 15464416, 7829107

587. carnitine O-aceyltransferase, peroxisomal, EC 2.3.1.7
   L-Carnitine + Propanoyl-CoA <=> CoA + propionyl-carnitine  (peroxisome)
   Genes: CRAT
   Evidence: PMID 7654220, 7829107

588. transport into the cytosol from peroxisome (carnitine)
   propionyl-carnitine [peroxisome] => propionyl-carnitine [cytosol]
   Evidence: PMID 7654220

589. transport into the mitochondria from cytosol (carnitine)
   propionyl-carnitine [cytosol] => propionyl-carnitine [mitochondrion]
   Evidence: PMID 7654220

590. Palmitoyl-CoA:L-carnitine O-palmitoyltransferase Fatty acid metabolism EC:2.3.1.21
   L-Carnitine + linoleic coenzyme A => CoA + linoleic-Carnitine  (peroxisome)
   Genes: ITPA
   Evidence: PMID 1735445, 1988962, 2355017, 6361812, 7892212 Closed in the default model.

591. production of adipoyl carnitine
   L-Carnitine + adipoylcoa <=> CoA + adipoyl carnitine  (peroxisome)
   Genes: CROT
   Evidence: PMID 15060085, 20560540
   Note: alternatively peroxisomal carnitine O-octanoyltransferase may convert adipoyl coa into adipoyl carnitine and excreted out. Thioesterases and CRAT/CROT show same substrate specificty and similar Vmax and Km values, however author suggested there is no competition as they are expressed differentially in different tissues.

592. transport of adipoyl carnitine into cytosol
   adipoyl carnitine [peroxisome] <=> adipoyl carnitine [cytosol]
   Genes: SLC25A20
   Note: acyl carnitines transported by CACT.

593. production of adipoylcarnitine
   L-Carnitine + adipoylcoa <=> CoA + adipoyl carnitine  (cytosol)
   Genes: CPT1A or CPT1B or CPT1C

594. transport of adipoyl carnitine into the extra cellular fluid
   adipoyl carnitine [cytosol] => adipoyl carnitine [extracellular space]
   Note: elevated in HMG coA lyase deficiency

595. production of dodecanedioyl carnitine
   L-Carnitine + dodecanedioylcoa <=> CoA + dodecanedioyl carnitine  (peroxisome)
   Genes: CROT
   Evidence: PMID 15060085, 20560540
   Note: alternatively peroxisomal carnitine O-octanoyltransferase may convert adipoyl coa into adipoyl carnitine and excreted out. Thioesterases and CRAT/CROT show same substrate specificty and similar Vmax and Km values, however author suggested there is no competition as they are expressed differentially in different tissues.

596. transport of dodecanedioyl carnitine into cytosol
   dodecanedioyl carnitine [peroxisome] <=> dodecanedioyl carnitine [cytosol]
   Genes: SLC25A20
   Note: acyl carnitines transported by CACT.

597. excretion of C12DC
   dodecanedioyl carnitine [cytosol] => dodecanedioyl carnitine [extracellular space]
   Note: elevated in urine in C-12 dicarboxylic aciduria

598. formation of dodecanedioyl carnitine
   L-Carnitine + dodecanedioylcoa <=> CoA + dodecanedioyl carnitine  (cytosol)
   Genes: CPT1A or CPT1B or CPT1C
   Note: elevated in urine in C-12 dicarboxylic aciduria

599. production of sebacoyl carnitine
   L-Carnitine + sebacoylcoa <=> CoA + sebacoyl carnitine  (peroxisome)
   Genes: CROT
   Evidence: PMID 15060085, 20560540
   Note: alternatively peroxisomal carnitine O-octanoyltransferase may convert adipoyl coa into adipoyl carnitine and excreted out. Thioesterases and CRAT/CROT show same substrate specificty and similar Vmax and Km values, however author suggested there is no competition as they are expressed differentially in different tissues.

600. production of suberyl carnitine
   L-Carnitine + suberylcoa <=> CoA + suberyl carnitine  (peroxisome)
   Genes: CROT
   Evidence: PMID 15060085, 20560540
   Note: alternatively peroxisomal carnitine O-octanoyltransferase may convert adipoyl coa into adipoyl carnitine and excreted out. Thioesterases and CRAT/CROT show same substrate specificty and similar Vmax and Km values, however author suggested there is no competition as they are expressed differentially in different tissues.

601. transport of suberyl carnitine into cytosol
   suberyl carnitine [peroxisome] <=> suberyl carnitine [cytosol]
   Genes: SLC25A20
   Note: acyl carnitines transported by CACT.

602. production of suberylcarnitine
   L-Carnitine + suberylcoa <=> CoA + suberyl carnitine  (cytosol)
   Genes: CPT1A or CPT1B or CPT1C

603. transport of suberyl carnitine into the extra cellular space
   suberyl carnitine [cytosol] => suberyl carnitine [extracellular space]
   Evidence: PMID 6959231
   Note: elevated urinary levels in dicarboxylic aciduria

604. production of succinyl carnitine
   L-Carnitine + Succinyl-CoA <=> CoA + succinyl carnitine  (peroxisome)
   Genes: CROT
   Evidence: PMID 15060085, 20560540
   Note: alternatively peroxisomal carnitine O-octanoyltransferase may convert adipoyl coa into adipoyl carnitine and excreted out. Thioesterases and CRAT/CROT show same substrate specificty and similar Vmax and Km values, however author suggested there is no competition as they are expressed differentially in different tissues.

605. transport of succinyl carnitine into cytosol
   succinyl carnitine [peroxisome] <=> succinyl carnitine [cytosol]
   Genes: SLC25A20
   Note: acyl carnitines transported by CACT.

606. transport of succinyl carnitine into the extra cellular space
   succinyl carnitine [cytosol] => succinyl carnitine [extracellular space]
   Note: biomarker in methyl malonyl coA mutase deficiency

607. succ-->C4DCc
   L-Carnitine + Succinyl-CoA <=> CoA + succinyl carnitine  (cytosol)
   Genes: CPT1A or CPT1B or CPT1C
   Evidence: PMID 15060085

608. Malonyl-CoA Decarboxylase peroxisomal, EC 4.1.1.9
   H+ + Malonyl-CoA => Acetyl-CoA + CO2  (peroxisome)
   Genes: MLYCD
   Evidence: PMID 12123667, 12955715
   Note: TDV (9/14/2004) NJ added peroxismal and cytoplasmic reactions

609. Octanoyl-CoA:L-carnitine O-octanoyltransferase EC:2.3.1.137
   CoA + L-Octanoylcarnitine => L-Carnitine + Octanoyl-CoA (n-C8:0CoA)  (mitochondrion)
   Genes: SLC25A1
   Evidence: PMID 1735445, 1988962, 2355017, 6361812, 7892212

610. (5-Glutamyl)-peptide:amino-acid 5-glutamyltransferase Arachidonic acid metabolism EC:2.3.2.2
   H2O + leukotriene C4(2-) <=> L-glutamate(1-) + Leukotriene D4  (cytosol)
   Genes: HIBCH
   Evidence: PMID 1968061

611. (S)-3-Hydroxyhexadecanoyl-CoA:NAD+ oxidoreductase Fatty acid elongation in mitochondria / Fatty acid metabolism EC:1.1.1.211 EC:1.1.1.35
   NAD+ + (S)-3-Hydroxyhexadecanoyl-CoA => H+ + NADH + 3-oxopalmitoyl-CoA(4-)  (mitochondrion)
   Evidence: PMID 10231530, 10329704, 1550553, 1651711, 7150615, 8188243, 8687463, 9553139

612. myristoyl-CoA:acetylCoA C-myristoyltransferase Fatty acid elongation in mitochondria / Fatty acid metabolism EC:2.3.1.16
   CoA + 3-oxopalmitoyl-CoA(4-) => Acetyl-CoA + Tetradecanoyl-CoA (n-C14:0CoA)  (mitochondrion)
   Evidence: PMID 10706581, 1121274, 1679347, 3194209, 6378901, 8241273

613. EC:6.2.1.3
   ATP + CoA + Hexadecenoate (n-C16:1) => AMP + Diphosphate + trans-Hexadec-2-enoyl-CoA  (endoplasmic reticulum)
   Evidence: PMID 8584017

614. EC:6.2.1.3
   ATP + 8 H+ + CoA + stearidonic acid C18:4, n-3 => AMP + Diphosphate + Stearoyl-CoA (n-C18:0CoA)  (endoplasmic reticulum)
   Evidence: PMID 8584017

615. EC:6.2.1.3
   ATP + 8 H+ + CoA + stearidonic acid C18:4, n-3 => AMP + Diphosphate + Stearoyl-CoA (n-C18:0CoA)  (cytosol)
   Evidence: PMID 8584017

616. EC:6.2.1.3
   ATP + CoA + octadecenoate (n-C18:1) => AMP + Diphosphate + Octadecenoyl-CoA (n-C18:1CoA)  (endoplasmic reticulum)
   Evidence: PMID 8584017

617. EC:6.2.1.3
   ATP + CoA + linoleate => AMP + Diphosphate + linoleic coenzyme A  (endoplasmic reticulum)
   Evidence: PMID 8584017

618. Palmitoyl-CoA:L-carnitine O-palmitoyltransferase Fatty acid metabolism EC:2.3.1.21
   L-Carnitine + linoleic coenzyme A => CoA + linoleic-Carnitine  (endoplasmic reticulum)
   Genes: (CFAP410) or (MARK1) or (PFKL) or (PFKM) or (PFKP)
   Evidence: PMID 1735445, 1988962, 2355017, 6361812, 7892212 Closed in the default model.

619. RE3161
   H+ + Malonyl-CoA + linoleic coenzyme A => CO2 + CoA + 3-oxoeicosa-cis,cis-11,14-dienoyl-CoA  (endoplasmic reticulum)
   Genes: ELOVL1
   Evidence: PMID 10970790

620. RE3162
   H+ + NADPH + 3-oxoeicosa-cis,cis-11,14-dienoyl-CoA <=> NADP+ + (3S)-hydroxy-eicosa-cis,cis-11,14-dienoyl-CoA  (endoplasmic reticulum)
   Genes: ELOVL1
   Evidence: PMID 10970790

621. RE3163
   (3S)-hydroxy-eicosa-cis,cis-11,14-dienoyl-CoA <=> H2O + trans,cis,cis-2,11,14-eicosatrienoyl-CoA  (endoplasmic reticulum)
   Genes: ELOVL1
   Evidence: PMID 10970790

622. RE3164
   H+ + NADPH + trans,cis,cis-2,11,14-eicosatrienoyl-CoA <=> NADP+ + cis,cis-11,14-eicosadienoyl-CoA  (endoplasmic reticulum)
   Genes: ELOVL1
   Evidence: PMID 10970790

623. EC:6.2.1.3
   ATP + CoA + alpha-linolenate => AMP + Diphosphate + gamma-linolenoyl-CoA(4-)  (endoplasmic reticulum)
   Evidence: PMID 8584017

624. RE3103
   H+ + Malonyl-CoA + gamma-linolenoyl-CoA(4-) => CO2 + CoA + 3-oxo-dihomo-gama-linolenoyl-CoA  (endoplasmic reticulum)
   Genes: ELOVL1
   Evidence: PMID 10970790

625. EC:6.2.1.3
   ATP + CoA + gamma-linolenate => AMP + Diphosphate + gamma-linolenoyl-CoA(4-)  (endoplasmic reticulum)
   Evidence: PMID 8584017

626. EC:6.2.1.3
   arachidonate + ATP + CoA => AMP + Diphosphate + arachidonoyl-CoA(4-)  (endoplasmic reticulum)
   Evidence: PMID 8584017

627. Palmitoyl-CoA:L-carnitine O-palmitoyltransferase Fatty acid metabolism EC:2.3.1.21
   L-Carnitine + arachidonoyl-CoA(4-) <=> CoA + C20:4 carnitine  (endoplasmic reticulum)
   Genes: (H77542.1) or (PKLR) or (PKM)
   Evidence: PMID 1735445, 1988962, 2355017, 6361812, 7892212

628. RE3151
   H+ + Malonyl-CoA + arachidonoyl-CoA(4-) => CO2 + CoA + 3-oxo-docosa-7,10,13,16-all-cis-tetraenoyl-CoA  (endoplasmic reticulum)
   Genes: ELOVL1
   Evidence: PMID 10970790

629. RE3152
   H+ + NADPH + 3-oxo-docosa-7,10,13,16-all-cis-tetraenoyl-CoA <=> NADP+ + 3(S)-hydroxy-docosa-7,10,13,16-all-cis-tetraenoyl-CoA  (endoplasmic reticulum)
   Genes: ELOVL1
   Evidence: PMID 10970790

630. RE3153
   3(S)-hydroxy-docosa-7,10,13,16-all-cis-tetraenoyl-CoA <=> H2O + 2E,7Z,10Z,13Z,16Z-docosapentaenoyl-CoA  (endoplasmic reticulum)
   Genes: ELOVL1
   Evidence: PMID 10970790

631. carnitine acetyltransferase  EC:2.3.1.7
   CoA + L-Oleoylcarnitine => L-Carnitine + Octadecenoyl-CoA (n-C18:1CoA)  (mitochondrion)
   Evidence: PMID 1735445, 1988962, 2355017, 6361812, 7892212 Closed in the default model.

632. carnitine acetyltransferase  EC:2.3.1.7
   CoA + O-Propanoylcarnitine => Propanoyl-CoA + L-Carnitine  (mitochondrion)
   Evidence: PMID 12133002, 4475632, 5810070

633. carnitine acetyltransferase  EC:2.3.1.7
   CoA + O-Butanoylcarnitine => Butanoyl-CoA + L-Carnitine  (mitochondrion)
   Evidence: PMID 12133002, 4475632, 5810070 Closed in the default model.

634. EC:6.2.1.3
   ATP + CoA + Hexadecenoate (n-C16:1) <=> AMP + Diphosphate + palmitoleyl-CoA(4-)  (endoplasmic reticulum)
   Evidence: PMID 8584017

635. Palmitoyl-CoA:L-carnitine O-palmitoyltransferase Fatty acid metabolism EC:2.3.1.21
   L-Carnitine + palmitoleyl-CoA(4-) => CoA + palmitoleoyl-Carnitine  (endoplasmic reticulum)
   Genes: (AI971036.1) or (IDH1) or (IDH2)
   Evidence: PMID 1735445, 1988962, 2355017, 6361812, 7892212 Closed in the default model.

636. RE0512, EC 1.1.1.35
   NAD+ + (3S)-3-hydroxylinoleoyl-CoA <=> H+ + NADH + 3-oxolinoleoyl-CoA  (cytosol)
   Evidence: PMID 7846063

637. RE1514, EC 6.2.1.3
   CoA + ATP + linoleate <=> AMP + Diphosphate + linoleic coenzyme A  (peroxisome)
   Genes: (SLC27A2) or (ACSL4) or (ACSL3) or (ACSL1) or (ACSL5) or (ACSL6)
   Evidence: PMID 10479480, 10675551, 11707336, 9784915

638. RE1516, EC 1.3.99.13
   FAD + linoleic coenzyme A <=> FADH2 + trans,cis,cis-2,9,12-octadecatrienoyl-CoA  (peroxisome)
   Genes: (ACOX1) or (ACOX3)
   Evidence: PMID 10407780, 11356167, 8973539

639. RE1523, EC 4.2.1.17
   H2O + trans,cis,cis-2,9,12-octadecatrienoyl-CoA <=> (3S)-3-hydroxylinoleoyl-CoA  (peroxisome)
   Genes: EHHADH
   Evidence: PMID 10407780, 7923814, 9568246, 9920399

640. RE0512, EC 1.1.1.35
   NAD+ + (3S)-3-hydroxylinoleoyl-CoA <=> H+ + NADH + 3-oxolinoleoyl-CoA  (peroxisome)
   Genes: (HSD17B4) or (EHHADH)
   Evidence: PMID 7846063

641. RE1525, EC 1.1.1.35
   NAD+ + (3S)-3-hydroxy-cis,cis-palmito-7,10-dienoyl-CoA <=> H+ + NADH + 3-oxo-cis,cis-7,10-hexadecadienoyl-CoA  (cytosol)
   Evidence: PMID 10407780, 7775433

642. RE1526, EC 1.1.1.35
   NAD+ + 3(S)-hydroxy-5Z,8Z-tetradecadienoyl-CoA <=> H+ + NADH + 3-oxo-cis,cis-5,8-tetradecadienoyl-CoA  (cytosol)
   Evidence: PMID 11451959

643. RE1527, EC 1.1.1.35
   NAD+ + (3S)-3-hydroxydodec-cis-6-enoyl-CoA <=> H+ + NADH + 3-oxolaur-6-cis-enoyl-CoA  (cytosol)
   Evidence: PMID 11451959

644. RE2624, EC 5.1.99.4
   25(S)-trihydroxycoprostanoyl-CoA <=> 25(R)-trihydroxycoprostanoyl-CoA  (mitochondrion)
   Genes: AMACR
   Evidence: PMID 10709654, 11060344, 11864182

645. RE2624, EC 5.1.99.4
   25(S)-trihydroxycoprostanoyl-CoA <=> 25(R)-trihydroxycoprostanoyl-CoA  (peroxisome)
   Genes: AMACR
   Evidence: PMID 10709654, 11060344, 11864182

646. RE2908, EC 1.1.1.35
   NAD+ + (S)-3-hydroxypalmitoleoyl-CoA <=> H+ + NADH + 3-oxopalmitoleoyl-CoA  (cytosol)
   Evidence: PMID 11427448, 7923814, 8319713, 9920399

647. RE2909, EC 1.1.1.35
   NAD+ + cis-(3S)-hydroxytetradec-7-enoyl-CoA <=> H+ + NADH + 3-oxomyrist-7-enoyl-CoA  (cytosol)
   Evidence: PMID 11427448, 7923814, 8319713, 9920399

648. RE2910, EC 1.1.1.35
   NAD+ + 3(S)-3-hydroxydodecen-(5Z)-oyl-CoA <=> H+ + NADH + 3-oxolaur-cis-5-enoyl-CoA  (cytosol)
   Evidence: PMID 11427448

649. RE2912, EC 6.2.1.3
   CoA + ATP + Hexadecenoate (n-C16:1) <=> AMP + Diphosphate + palmitoleyl-CoA(4-)  (peroxisome)
   Genes: (SLC27A2) or (ACSL4) or (ACSL3) or (ACSL1) or (ACSL5) or (ACSL6)
   Evidence: PMID 10479480, 9784915

650. RE2913, EC 1.3.99.3
   FAD + palmitoleyl-CoA(4-) <=> FADH2 + trans,cis-hexadeca-2,9-dienoyl-CoA  (peroxisome)
   Genes: (ACOX1) or (ACOX3)
   Evidence: PMID 1047780, 11135616, 8973539

651. RE2919, EC 4.2.1.17
   H2O + trans,cis-hexadeca-2,9-dienoyl-CoA <=> (S)-3-hydroxypalmitoleoyl-CoA  (peroxisome)
   Genes: EHHADH
   Evidence: PMID 10407780, 7923814, 9568246, 9920399

652. RE2908, EC 1.1.1.35
   NAD+ + (S)-3-hydroxypalmitoleoyl-CoA <=> H+ + NADH + 3-oxopalmitoleoyl-CoA  (peroxisome)
   Genes: (HSD17B4) or (EHHADH)
   Evidence: PMID 11427448, 7923814, 8319713, 9920399

653. RE2921, EC 4.2.1.17
   H2O + trans,cis-dodeca-2,5-dienoyl-CoA <=> 3(S)-3-hydroxydodecen-(5Z)-oyl-CoA  (mitochondrion)
   Genes: (ECHS1) or (HADHA) or (EHHADH) or (HADHB)
   Evidence: PMID 10407780, 7923814, 9568246, 9920399

654. RE2910, EC 1.1.1.35
   NAD+ + 3(S)-3-hydroxydodecen-(5Z)-oyl-CoA <=> H+ + NADH + 3-oxolaur-cis-5-enoyl-CoA  (mitochondrion)
   Genes: (HADHA) or (HSD17B4) or (EHHADH) or (HADH) or (HSD17B10) or (HADHB)
   Evidence: PMID 11427448

655. RE2921, EC 4.2.1.17
   H2O + trans,cis-dodeca-2,5-dienoyl-CoA <=> 3(S)-3-hydroxydodecen-(5Z)-oyl-CoA  (peroxisome)
   Genes: EHHADH
   Evidence: PMID 10407780, 7923814, 9568246, 9920399

656. RE2910, EC 1.1.1.35
   NAD+ + 3(S)-3-hydroxydodecen-(5Z)-oyl-CoA <=> H+ + NADH + 3-oxolaur-cis-5-enoyl-CoA  (peroxisome)
   Genes: (HSD17B4) or (EHHADH)
   Evidence: PMID 11427448

657. RE2986, EC 4.2.1.17
   H2O + trans-2-cis,cis,cis-8,11,14-eicosatetraenoyl-CoA <=> 3(S)-hydroxy-dihomo-gama-linolenoyl-CoA  (peroxisome)
   Genes: EHHADH
   Evidence: PMID 10407780, 10970790, 7775433

658. RE2987, EC 1.1.1.35
   NAD+ + 3(S)-hydroxy-dihomo-gama-linolenoyl-CoA <=> H+ + NADH + 3-oxo-dihomo-gama-linolenoyl-CoA  (peroxisome)
   Genes: (HSD17B4) or (EHHADH)
   Evidence: PMID 10407780, 10970790, 7775433

659. RE3004, EC 4.2.1.17
   H2O + trans-2-cis-8-tetradecadienoyl-CoA <=> (3S)-3-hydroxy-cis-8-tetradecenoyl-CoA  (mitochondrion)
   Genes: (ECHS1) or (HADHA) or (EHHADH) or (HADHB)
   Evidence: PMID 10407780, 7775433

660. RE3005, EC 1.1.1.35
   NAD+ + (3S)-3-hydroxy-cis-8-tetradecenoyl-CoA <=> H+ + NADH + 3-oxo-cis-8-tetradecenoyl-CoA  (mitochondrion)
   Genes: (HSD17B4) or (EHHADH) or (HADH) or (HSD17B10)
   Evidence: PMID 10407780, 7775433

661. RE3075, EC 6.2.1.24
   ATP + CoA + (3S,7R,11R)-phytanate <=> AMP + Diphosphate + 3(S)-phytanoyl-CoA  (cytosol)
   Evidence: PMID 11356164

662. RE3075, EC 6.2.1.24
   CoA + ATP + (3S,7R,11R)-phytanate <=> AMP + Diphosphate + 3(S)-phytanoyl-CoA  (peroxisome)
   Genes: SLC27A2
   Evidence: PMID 11356164
   Note: IT - fixed proton

663. RE3066, EC 1.14.11.18
   O2 + 2-Oxoglutarate + 3(S)-phytanoyl-CoA => CO2 + Succinate + 3(S)-2-hydroxyphytanoyl-CoA  (peroxisome)
   Genes: PHYH
   Evidence: PMID 8954107

664. RE3072
   3(S)-2-hydroxyphytanoyl-CoA <=> formyl-CoA(4-) + Pristanal c  (peroxisome)
   Genes: HACL1
   Evidence: PMID 10468558

665. RE3073, EC 1.2.1.48
   NAD+ + H2O + Pristanal c <=> 2 H+ + NADH + (2R,6S,10S)-pristanate  (peroxisome)
   Evidence: PMID 11356164, 9662422

666. RE3074, EC 6.2.1.3
   CoA + ATP + (2R,6S,10S)-pristanate <=> AMP + Diphosphate + (2S)-pristanoyl-CoA  (peroxisome)
   Genes: (SLC27A2) or (ACSL4) or (ACSL3) or (ACSL1) or (ACSL5) or (ACSL6)
   Evidence: PMID 11060359, 11356164
   Note: IT - fixed proton

667. RE2759, EC 5.1.99.4
   (2S)-pristanoyl-CoA <=> (2R)-pristanoyl-CoA  (peroxisome)
   Genes: AMACR
   Evidence: PMID 11060344, 11060359

668. RE3079
   CoA + ATP + (2R,6S,10S)-pristanate <=> AMP + Diphosphate + (2R)-pristanoyl-CoA  (peroxisome)
   Genes: SLC27A2
   Evidence: PMID 11356164
   Note: IT - fixed proton

669. RE3086, EC 1.3.3.6
   O2 + (2S)-pristanoyl-CoA => Hydrogen peroxide + trans-2,3-dehydropristanoyl-CoA  (peroxisome)
   Genes: (ACOX3) or (ACOX2) or (ACOX1)
   Evidence: PMID 11356164, 9271077

670. RE3081, EC 4.2.1.17
   H2O + trans-2,3-dehydropristanoyl-CoA <=> 3(R)-hydroxy-pristanoyl-CoA  (peroxisome)
   Genes: EHHADH
   Evidence: PMID 11060359

671. RE3082, EC 1.1.1.35
   NAD+ + 3(R)-hydroxy-pristanoyl-CoA <=> H+ + NADH + 3-oxopristanoyl-CoA(4-)  (peroxisome)
   Genes: (HSD17B4) or (EHHADH)
   Evidence: PMID 11060359

672. RE3076, EC 1.2.1.48
   NAD+ + H2O + Pristanal c <=> 2 H+ + NADH + pristanate  (peroxisome)
   Evidence: PMID 11356164, 9662422

673. transport of succinate by diffusion
   Succinate [peroxisome] <=> Succinate [cytosol]
   Note: simple diffusion of fatty acids freely across membranes

674. activation of succinate
   ATP + CoA + Succinate => AMP + Diphosphate + Succinyl-CoA  (cytosol)
   Note: dicarboxylic coa synthetase, origin and gene not known

675. RE3079
   ATP + CoA + (2R,6S,10S)-pristanate <=> AMP + Diphosphate + (2R)-pristanoyl-CoA  (cytosol)
   Evidence: PMID 11356164

676. RE3084, EC 1.3.3.6
   O2 + 4,8,12-trimethyltridecanoyl-CoA(4-) => Hydrogen peroxide + (4R,8R,12R)-trimethyl-2E-tridecenoyl-CoA  (peroxisome)
   Genes: (ACOX3) or (ACOX2) or (ACOX1)
   Evidence: PMID 11356164, 9271077

677. RE3087, EC 4.2.1.17
   H2O + (4R,8R,12R)-trimethyl-2E-tridecenoyl-CoA <=> 3(R)-hydroxy-(4R,8R,12R)-trimethyl-tridecanoyl-CoA  (peroxisome)
   Genes: EHHADH
   Evidence: PMID 11060359

678. RE3088, EC 1.1.1.35
   NAD+ + 3(R)-hydroxy-(4R,8R,12R)-trimethyl-tridecanoyl-CoA <=> H+ + NADH + 3-oxo-(4R,8R,12R)-trimethyl-tridecanoyl-CoA  (peroxisome)
   Genes: (HSD17B4) or (EHHADH)
   Evidence: PMID 11060359

679. RE3089, EC 1.3.3.6
   O2 + (2S,6R,10R)-trimethyl-hendecanoyl-CoA => Hydrogen peroxide + (2S,6R,10R)-trimethyl-2E-hendecenoyl-CoA  (peroxisome)
   Genes: (ACOX3) or (ACOX2) or (ACOX1)
   Evidence: PMID 11356164, 9271077

680. RE3092, EC 4.2.1.17
   H2O + (2S,6R,10R)-trimethyl-2E-hendecenoyl-CoA <=> 3(R)-hydroxy-(2S,6R,10)-trimethyl-hendecanoyl-CoA  (peroxisome)
   Genes: EHHADH
   Evidence: PMID 11060359

681. RE3093, EC 1.1.1.35
   NAD+ + 3(R)-hydroxy-(2S,6R,10)-trimethyl-hendecanoyl-CoA <=> H+ + NADH + 3-oxo-(2S,6R,10R)-trimethyl-hendecanoyl-CoA  (peroxisome)
   Genes: (HSD17B4) or (EHHADH)
   Evidence: PMID 11060359

682. RE3090, EC 2.3.1.154
   CoA + 3-oxo-(2S,6R,10R)-trimethyl-hendecanoyl-CoA <=> Propanoyl-CoA + 4(R),8-dimethyl-nonanoyl-CoA  (peroxisome)
   Genes: ACAA1
   Evidence: PMID 11060359

683. RE3104
   H+ + NADPH + trans-2-cis,cis,cis-8,11,14-eicosatetraenoyl-CoA <=> NADP+ + dihomo-gamma-linolenyl coenzyme A  (endoplasmic reticulum)
   Genes: ELOVL1
   Evidence: PMID 10970790

684. RE3165
   H+ + Malonyl-CoA + dihomo-gamma-linolenyl coenzyme A => CO2 + CoA + 3-oxo-docosa-cis,cis,cis-10,13,16-trienoyl-CoA  (endoplasmic reticulum)
   Genes: ELOVL1
   Evidence: PMID 10970790

685. RE3166
   H+ + NADPH + 3-oxo-docosa-cis,cis,cis-10,13,16-trienoyl-CoA <=> NADP+ + 3(S)-hydroxy-10,13,16-all-cis-docosatrienoyl-CoA  (endoplasmic reticulum)
   Genes: ELOVL1
   Evidence: PMID 10970790

686. RE3167
   3(S)-hydroxy-10,13,16-all-cis-docosatrienoyl-CoA <=> H2O + trans,cis,cis,cis-2,10,13,16-docosatetraenoyl-CoA  (endoplasmic reticulum)
   Genes: ELOVL1
   Evidence: PMID 10970790

687. RE3168
   H+ + NADPH + trans,cis,cis,cis-2,10,13,16-docosatetraenoyl-CoA <=> NADP+ + cis,cis,cis-10,13,16-docosatrienoyl-CoA  (endoplasmic reticulum)
   Genes: ELOVL1
   Evidence: PMID 10970790

688. RE3110
   H+ + Malonyl-CoA + stearidonoyl-CoA => CO2 + CoA + 3-keto-eicosa-8,11,14,17-all-cis-tetraenoyl-CoA  (endoplasmic reticulum)
   Genes: ELOVL1
   Evidence: PMID 10970790

689. RE3112
   H+ + NADPH + 3-keto-eicosa-8,11,14,17-all-cis-tetraenoyl-CoA <=> NADP+ + 3(S)-hydroxy-all-cis-8,11,14,17-eicosatetraenoyl-CoA  (endoplasmic reticulum)
   Genes: ELOVL1
   Evidence: PMID 10970790

690. RE3113
   3(S)-hydroxy-all-cis-8,11,14,17-eicosatetraenoyl-CoA <=> H2O + eicosa-2E,8Z,11Z,14Z,17Z-pentaenoyl-CoA  (endoplasmic reticulum)
   Genes: ELOVL1
   Evidence: PMID 10970790

691. RE3106
   H+ + NADPH + eicosa-2E,8Z,11Z,14Z,17Z-pentaenoyl-CoA <=> NADP+ + (8Z,11Z,14Z,17Z)-eicosatetraenoyl-CoA  (endoplasmic reticulum)
   Genes: ELOVL1
   Evidence: PMID 10970790

692. RE3170
   H+ + Malonyl-CoA + (8Z,11Z,14Z,17Z)-eicosatetraenoyl-CoA => CO2 + CoA + 3-oxo-docosa-10,13,16,19-all-cis-tetraenoyl-CoA  (endoplasmic reticulum)
   Genes: ELOVL1
   Evidence: PMID 10970790

693. RE3171
   H+ + NADPH + 3-oxo-docosa-10,13,16,19-all-cis-tetraenoyl-CoA <=> NADP+ + 3(S)-hydroxy-docosa-10,13,16,19-all-cis-tetraenoyl-CoA  (endoplasmic reticulum)
   Genes: ELOVL1
   Evidence: PMID 10970790

694. RE3172
   3(S)-hydroxy-docosa-10,13,16,19-all-cis-tetraenoyl-CoA <=> H2O + trans,cis,cis,cis,cis-2,10,13,16,19-docosapentaenoyl-CoA  (endoplasmic reticulum)
   Genes: ELOVL1
   Evidence: PMID 10970790

695. RE3169
   H+ + NADPH + trans,cis,cis,cis,cis-2,10,13,16,19-docosapentaenoyl-CoA <=> NADP+ + all-cis-10,13,16,19-docosatetraenoyl-CoA  (endoplasmic reticulum)
   Genes: ELOVL1
   Evidence: PMID 10970790

696. RE3174
   H+ + Malonyl-CoA + all-cis-10,13,16,19-docosatetraenoyl-CoA => CO2 + CoA + 3-oxo-tetracosa-12,15,18,21-all-cis-tetraenoyl-CoA  (endoplasmic reticulum)
   Genes: ELOVL1
   Evidence: PMID 10970790

697. RE3175
   H+ + NADPH + 3-oxo-tetracosa-12,15,18,21-all-cis-tetraenoyl-CoA <=> NADP+ + 3(S)-hydroxy-tetracosa-12,15,18,21-all-cis-tetraenoyl-CoA  (endoplasmic reticulum)
   Genes: ELOVL1
   Evidence: PMID 10970790

698. RE3154
   H+ + NADPH + 3-oxo-tetracosa-9,12,15,18-all-cis-tetraenoyl-CoA <=> NADP+ + 3(S)-hydroxy-tetracosa-12,15,18,21-all-cis-tetraenoyl-CoA  (endoplasmic reticulum)
   Genes: ELOVL1
   Evidence: PMID 10970790

699. RE3155
   3(S)-hydroxy-tetracosa-12,15,18,21-all-cis-tetraenoyl-CoA <=> H2O + 2-trans-9,12,15,18-all-cis-tetracosapentaenoyl-CoA  (endoplasmic reticulum)
   Genes: ELOVL1
   Evidence: PMID 10970790

700. RE3150
   H+ + NADPH + 2-trans-9,12,15,18-all-cis-tetracosapentaenoyl-CoA <=> NADP+ + tetracosa-9,12,15,18-all-cis-tetraenoyl-CoA  (endoplasmic reticulum)
   Genes: ELOVL1
   Evidence: PMID 10970790

701. RE3176
   3(S)-hydroxy-tetracosa-12,15,18,21-all-cis-tetraenoyl-CoA <=> H2O + trans,cis,cis,cis,cis-2,12,15,18,21-tetracosapentaenoyl-CoA  (endoplasmic reticulum)
   Genes: ELOVL1
   Evidence: PMID 10970790

702. RE3173
   H+ + NADPH + trans,cis,cis,cis,cis-2,12,15,18,21-tetracosapentaenoyl-CoA <=> NADP+ + all-cis-12,15,18,21-tetracosatetraenoyl-CoA  (endoplasmic reticulum)
   Genes: ELOVL1
   Evidence: PMID 10970790

703. RE3114, EC 6.2.1.3
   ATP + CoA + alpha-linolenate <=> AMP + Diphosphate + alpha-Linolenoyl-CoA  (endoplasmic reticulum)
   Genes: (SLC27A2) or (ACSL4) or (ACSL3) or (ACSL1) or (ACSL5) or (ACSL6)
   Evidence: PMID 10479480, 9784915
   Note: IT - fixed proton

704. RE3132, EC 6.2.1.3
   ATP + CoA + timnodonate <=> AMP + Diphosphate + eicosa-5,8,11,14,17-all-cis-pentaenoyl-CoA  (cytosol)
   Genes: ACSL6
   Evidence: PMID 10479480, 9784915
   Note: IT - fixed proton

705. RE3120
   H+ + Malonyl-CoA + eicosa-5,8,11,14,17-all-cis-pentaenoyl-CoA => CO2 + CoA + 3-oxo-docosa-7,10,13,16,19-all-cis-pentaenoyl-CoA  (cytosol)
   Evidence: PMID 10970790

706. RE3121
   H+ + NADPH + 3-oxo-docosa-7,10,13,16,19-all-cis-pentaenoyl-CoA <=> NADP+ + 3(S)-hydroxy-docosa-7,10,13,16,19-all-cis-pentaenoyl-CoA  (cytosol)
   Evidence: PMID 10970790

707. RE3122
   3(S)-hydroxy-docosa-7,10,13,16,19-all-cis-pentaenoyl-CoA <=> H2O + 2-trans-7,10,13,16,19-all-cis-docosahexaenoyl-CoA  (cytosol)
   Evidence: PMID 10970790

708. RE3119
   H+ + NADPH + 2-trans-7,10,13,16,19-all-cis-docosahexaenoyl-CoA <=> NADP+ + docosa-7,10,13,16,19-all-cis-pentaenoyl-CoA  (cytosol)
   Evidence: PMID 10970790

709. RE3124
   H+ + Malonyl-CoA + docosa-7,10,13,16,19-all-cis-pentaenoyl-CoA => CO2 + CoA + 3-oxo-all-cis-6,9,12,15,18-tetracosapentaenoyl-CoA  (cytosol)
   Evidence: PMID 10970790

710. RE3125
   H+ + NADPH + 3-oxo-all-cis-6,9,12,15,18-tetracosapentaenoyl-CoA <=> NADP+ + 3(S)-hydroxy-tetracosa-9,12,15,18,21-all-cis-pentaenoyl-CoA  (cytosol)
   Evidence: PMID 10970790

711. RE3126
   3(S)-hydroxy-tetracosa-9,12,15,18,21-all-cis-pentaenoyl-CoA <=> H2O + 2-trans-9,12,15,18,21-all-cis-tetracosahexaenoyl-CoA  (cytosol)
   Evidence: PMID 10970790

712. RE3123
   H+ + NADPH + 2-trans-9,12,15,18,21-all-cis-tetracosahexaenoyl-CoA <=> NADP+ + tetracosa-9,12,15,18,21-all-cis-pentaenoyl-CoA  (cytosol)
   Evidence: PMID 10970790

713. RE3132, EC 6.2.1.3
   ATP + CoA + timnodonate <=> AMP + Diphosphate + eicosa-5,8,11,14,17-all-cis-pentaenoyl-CoA  (endoplasmic reticulum)
   Genes: (SLC27A2) or (ACSL4) or (ACSL3) or (ACSL1) or (ACSL5) or (ACSL6)
   Evidence: PMID 10479480, 9784915
   Note: IT - fixed proton

714. RE3120
   H+ + Malonyl-CoA + eicosa-5,8,11,14,17-all-cis-pentaenoyl-CoA => CO2 + CoA + 3-oxo-docosa-7,10,13,16,19-all-cis-pentaenoyl-CoA  (endoplasmic reticulum)
   Genes: ELOVL1
   Evidence: PMID 10970790

715. RE3121
   H+ + NADPH + 3-oxo-docosa-7,10,13,16,19-all-cis-pentaenoyl-CoA <=> NADP+ + 3(S)-hydroxy-docosa-7,10,13,16,19-all-cis-pentaenoyl-CoA  (endoplasmic reticulum)
   Genes: ELOVL1
   Evidence: PMID 10970790

716. RE3122
   3(S)-hydroxy-docosa-7,10,13,16,19-all-cis-pentaenoyl-CoA <=> H2O + 2-trans-7,10,13,16,19-all-cis-docosahexaenoyl-CoA  (endoplasmic reticulum)
   Genes: ELOVL1
   Evidence: PMID 10970790

717. RE3119
   H+ + NADPH + 2-trans-7,10,13,16,19-all-cis-docosahexaenoyl-CoA <=> NADP+ + docosa-7,10,13,16,19-all-cis-pentaenoyl-CoA  (endoplasmic reticulum)
   Genes: ELOVL1
   Evidence: PMID 10970790

718. RE3124
   H+ + Malonyl-CoA + docosa-7,10,13,16,19-all-cis-pentaenoyl-CoA => CO2 + CoA + 3-oxo-all-cis-6,9,12,15,18-tetracosapentaenoyl-CoA  (endoplasmic reticulum)
   Genes: ELOVL1
   Evidence: PMID 10970790

719. RE3125
   H+ + NADPH + 3-oxo-all-cis-6,9,12,15,18-tetracosapentaenoyl-CoA <=> NADP+ + 3(S)-hydroxy-tetracosa-9,12,15,18,21-all-cis-pentaenoyl-CoA  (endoplasmic reticulum)
   Genes: ELOVL1
   Evidence: PMID 10970790

720. RE3126
   3(S)-hydroxy-tetracosa-9,12,15,18,21-all-cis-pentaenoyl-CoA <=> H2O + 2-trans-9,12,15,18,21-all-cis-tetracosahexaenoyl-CoA  (endoplasmic reticulum)
   Genes: ELOVL1
   Evidence: PMID 10970790

721. RE3123
   H+ + NADPH + 2-trans-9,12,15,18,21-all-cis-tetracosahexaenoyl-CoA <=> NADP+ + tetracosa-9,12,15,18,21-all-cis-pentaenoyl-CoA  (endoplasmic reticulum)
   Genes: ELOVL1
   Evidence: PMID 10970790

722. RE3145, EC 1.3.3.6
   O2 + tetracosa-6,9,12,15,18,21-all-cis-hexaenoyl-CoA => Hydrogen peroxide + trans-2-all-cis-6,9,12,15,18,21-tetracosaheptaenoyl-CoA  (peroxisome)
   Genes: (ACOX3) or (ACOX2) or (ACOX1)
   Evidence: PMID 11734209

723. RE3140, EC 4.2.1.17
   H2O + trans-2-all-cis-6,9,12,15,18,21-tetracosaheptaenoyl-CoA <=> (3S)-hydroxy-tetracosa-6,9,12,15,18,21-all-cis-hexaenoyl-CoA  (peroxisome)
   Genes: EHHADH
   Evidence: PMID 11734209

724. RE3141, EC 1.1.1.35
   NAD+ + (3S)-hydroxy-tetracosa-6,9,12,15,18,21-all-cis-hexaenoyl-CoA <=> H+ + NADH + 3-oxo-all-cis-6,9,12,15,18,21-tetracosahexaenoyl-CoA  (peroxisome)
   Genes: (HSD17B4) or (EHHADH)
   Evidence: PMID 11734209

725. RE3146, EC 6.2.1.3
   ATP + CoA + nisinate <=> AMP + Diphosphate + tetracosa-6,9,12,15,18,21-all-cis-hexaenoyl-CoA  (cytosol)
   Genes: ACSL6
   Evidence: PMID 9784915
   Note: IT - fixed proton

726. RE3146, EC 6.2.1.3
   ATP + CoA + nisinate <=> AMP + Diphosphate + tetracosa-6,9,12,15,18,21-all-cis-hexaenoyl-CoA  (endoplasmic reticulum)
   Genes: (SLC27A2) or (ACSL4) or (ACSL3) or (ACSL1) or (ACSL5) or (ACSL6)
   Evidence: PMID 9784915
   Note: IT - fixed proton

727. RE3147
   H+ + NADPH + docosa-4,7,10,13,16,19-all-cis-hexaenoyl-CoA <=> NADP+ + adrenoyl-CoA  (cytosol)
   Evidence: PMID 10970790

728. RE3148
   H+ + Malonyl-CoA + adrenoyl-CoA => CO2 + CoA + 3-oxo-all-cis-6,9,12,15,18-tetracosapentaenoyl-CoA  (cytosol)
   Evidence: PMID 10970790

729. RE3147
   H+ + NADPH + docosa-4,7,10,13,16,19-all-cis-hexaenoyl-CoA <=> NADP+ + adrenoyl-CoA  (endoplasmic reticulum)
   Genes: ELOVL1
   Evidence: PMID 10970790

730. RE3148
   H+ + Malonyl-CoA + adrenoyl-CoA => CO2 + CoA + 3-oxo-all-cis-6,9,12,15,18-tetracosapentaenoyl-CoA  (endoplasmic reticulum)
   Genes: ELOVL1
   Evidence: PMID 10970790

731. RE3154
   H+ + NADPH + 3-oxo-tetracosa-9,12,15,18-all-cis-tetraenoyl-CoA <=> NADP+ + 3(S)-hydroxy-tetracosa-12,15,18,21-all-cis-tetraenoyl-CoA  (cytosol)
   Evidence: PMID 10970790

732. RE3155
   3(S)-hydroxy-tetracosa-12,15,18,21-all-cis-tetraenoyl-CoA <=> H2O + 2-trans-9,12,15,18-all-cis-tetracosapentaenoyl-CoA  (cytosol)
   Evidence: PMID 10970790

733. RE3150
   H+ + NADPH + 2-trans-9,12,15,18-all-cis-tetracosapentaenoyl-CoA <=> NADP+ + tetracosa-9,12,15,18-all-cis-tetraenoyl-CoA  (cytosol)
   Evidence: PMID 10970790

734. RE3175
   H+ + NADPH + 3-oxo-tetracosa-12,15,18,21-all-cis-tetraenoyl-CoA <=> NADP+ + 3(S)-hydroxy-tetracosa-12,15,18,21-all-cis-tetraenoyl-CoA  (cytosol)
   Evidence: PMID 10970790

735. RE3176
   3(S)-hydroxy-tetracosa-12,15,18,21-all-cis-tetraenoyl-CoA <=> H2O + trans,cis,cis,cis,cis-2,12,15,18,21-tetracosapentaenoyl-CoA  (cytosol)
   Evidence: PMID 10970790

736. RE3173
   H+ + NADPH + trans,cis,cis,cis,cis-2,12,15,18,21-tetracosapentaenoyl-CoA <=> NADP+ + all-cis-12,15,18,21-tetracosatetraenoyl-CoA  (cytosol)
   Evidence: PMID 10970790

737. RE3157, EC 1.3.3.6
   O2 + tetracosa-6,9,12,15,18-all-cis-pentaenoyl-CoA => Hydrogen peroxide + trans-2-all-cis-6,9,12,15,18-tetracosahexaenoyl-CoA  (peroxisome)
   Genes: (ACOX3) or (ACOX2) or (ACOX1)
   Evidence: PMID 11734209

738. RE3159, EC 4.2.1.17
   H2O + trans-2-all-cis-6,9,12,15,18-tetracosahexaenoyl-CoA <=> 3(S)-hydroxy-tetracosa-6,9,12,15,18-all-cis-pentaenoyl-CoA  (peroxisome)
   Genes: EHHADH
   Evidence: PMID 11734209

739. RE3156, EC 1.1.1.35
   NAD+ + 3(S)-hydroxy-tetracosa-6,9,12,15,18-all-cis-pentaenoyl-CoA <=> H+ + NADH + 3-oxo-all-cis-6,9,12,15,18-tetracosapentaenoyl-CoA  (peroxisome)
   Genes: (HSD17B4) or (EHHADH)
   Evidence: PMID 11734209

740. RE3160, EC 6.2.1.3
   ATP + CoA + 6,9,12,15,18-all-cis-tetracosapentaenoate <=> AMP + Diphosphate + tetracosa-6,9,12,15,18-all-cis-pentaenoyl-CoA  (cytosol)
   Genes: ACSL6
   Evidence: PMID 10479480, 9784915
   Note: IT - fixed proton

Subsystem: Fatty acid oxidation